Alanine, aspartate and glutamate metabolism in Natranaerobius thermophilus JW/NM-WN-LF
Subsystem of KBase model GCF_000020005.1, a genome-scale metabolic model of Natranaerobius thermophilus JW/NM-WN-LF. It holds 14 reactions and 19 genes.
The model file names no subsystems; reactions are grouped by the subsystem or pathway that their identifiers have in BiGG, VMH, KEGG or MetaCyc, so a group may be only a fragment of its pathway.

1. L-Aspartic acid:oxygen oxidoreductase (deaminating) (rxn00262_c0), EC 1.4.3.16, 1.4.3.2
   H2O + O2 + L-Aspartate → NH3 + H2O2 + Oxaloacetate  (cytosol)
   Genes: NTHER_RS12245 and NTHER_RS13455

2. L-Aspartate:2-oxoglutarate aminotransferase (rxn00260_c0), EC 2.6.1.1
   2-Oxoglutarate + L-Aspartate ⇌ L-Glutamate + Oxaloacetate  (cytosol)
   Genes: NTHER_RS01435 and NTHER_RS09320

3. L-glutamine:D-fructose-6-phosphate isomerase (deaminating) (rxn00555_c0), EC 2.6.1.16
   L-Glutamine + D-fructose-6-phosphate ⇌ L-Glutamate + D-Glucosamine phosphate  (cytosol)
   Genes: NTHER_RS01350

4. (S)-1-pyrroline-5-carboxylate:NAD+ oxidoreductase (rxn00503_c0), EC 1.5.1.12
   2 H2O + NAD + 1-Pyrroline-5-carboxylate ⇌ NADH + L-Glutamate + H+  (cytosol)
   Genes: NTHER_RS08840

5. L-Glutamate:NAD+ oxidoreductase (deaminating) (rxn00182_c0), EC 1.4.1.2, 1.4.1.3, 1.4.1.4
   H2O + NAD + L-Glutamate ⇌ NADH + NH3 + 2-Oxoglutarate + H+  (cytosol)
   Genes: NTHER_RS07515

6. L-Glutamate:ammonia ligase (ADP-forming) (rxn00187_c0), EC 6.3.1.2
   ATP + NH3 + L-Glutamate → ADP + Phosphate + L-Glutamine + H+  (cytosol)
   Genes: NTHER_RS04925 and NTHER_RS04880 and NTHER_RS11535

7. L-aspartate:L-glutamine amido-ligase (AMP-forming) (rxn00416_c0), EC 6.3.5.4
   H2O + ATP + L-Aspartate + L-Glutamine → PPi + AMP + L-Glutamate + 2 H+ + L-Asparagine  (cytosol)
   Genes: NTHER_RS06980 and NTHER_RS12810 and NTHER_RS02360 and NTHER_RS09455

8. L-glutamate 1-carboxy-lyase (4-aminobutanoate-forming) (rxn00194_c0), EC 4.1.1.15
   L-Glutamate + H+ → CO2 + GABA  (cytosol)

9. L-Glutamine amidohydrolase (rxn00189_c0), EC 3.5.1.2, 3.5.1.38, 6.3.5.4
   H2O + L-Glutamine → NH3 + L-Glutamate  (cytosol)
   Genes: NTHER_RS01650

10. L-Alanine:NAD+ oxidoreductase (deaminating) (rxn00278_c0), EC 1.4.1.1
   H2O + NAD + L-Alanine ⇌ NADH + NH3 + Pyruvate + H+  (cytosol)
   Genes: NTHER_RS08435

11. L-Citrulline:L-aspartate ligase (AMP-forming) (rxn01434_c0), EC 6.3.4.5
   ATP + L-Aspartate + Citrulline ⇌ PPi + AMP + 2 H+ + L-Argininosuccinate  (cytosol)
   Genes: NTHER_RS04735

12. 2-(Nomega-L-arginino)succinate arginine-lyase (fumarate-forming) (rxn00802_c0), EC 4.3.2.1
   L-Argininosuccinate ⇌ L-Arginine + Fumarate  (cytosol)
   Genes: NTHER_RS04730

13. L-Aspartate ammonia-lyase (rxn00347_c0), EC 3.5.1.38, 4.3.1.1
   L-Aspartate ⇌ NH3 + Fumarate  (cytosol)
   Genes: NTHER_RS13465

14. L-Alanine:glyoxylate aminotransferase (rxn00272_c0), EC 2.6.1.44
   L-Alanine + Glyoxalate → Pyruvate + Glycine  (cytosol)